pairedModel_1A01_Kbase.sbml_I3M17_Kbase (ashi198/FBA_analysis): Exchange and demand reactions
Organism: an organism or community that the file does not name
6 reactions.

Boundary reactions, cytosol_0, enters the system: DNA replication; RNA transcription; Protein biosynthesis; DNA replication; RNA transcription; Protein biosynthesis.